Achromobacter xylosoxidans G1413 (cristalzucsd/Achromobacter_xylosoxidans): Oxidative Phosphorylation
Organism: Achromobacter xylosoxidans
31 reactions and 65 genes.
The model file names no subsystems; reactions are grouped by the subsystem or pathway that their identifiers have in BiGG, VMH, KEGG or MetaCyc, so a group may be only a fragment of its pathway.

reaction | equation | compartment | EC | gene rule | PMID
G3PD5: Glycerol-3-phosphate dehydrogenase (ubiquinone-8) | Glycerol 3-phosphate + Ubiquinone-8 → Dihydroxyacetone phosphate + Ubiquinol-8 | cytoplasm | - | fig|222.441.peg.4119 or fig|222.441.peg.4714 | -
TRDR: Thioredoxin reductase (NADPH) | H+ + Oxidized thioredoxin + NADPH → NADP+ + Reduced thioredoxin | cytoplasm | 1.8.1.9, 1.6.4.5 | fig|222.441.peg.531 or fig|222.441.peg.6549 or fig|222.441.peg.4101 or fig|222.441.peg.4058 | -
NTRIR2x: Nitrite Reductase (NADH) | 5 H+ + 3 NADH + Nitrite → 3 NAD+ + Ammonium + 2 H2O | cytoplasm | 1.7.1.4, 1.7.1.15 | fig|222.441.peg.2048 and fig|222.441.peg.2046 | -
NADH5: NADH dehydrogenase (ubiquinone-8 ) | H+ + Ubiquinone-8 + NADH → NAD+ + Ubiquinol-8 | cytoplasm | - | fig|222.441.peg.1900 | -
THD2pp: NAD(P) transhydrogenase (periplasm) | 2 H+ [periplasm] + NADP+ [cytoplasm] + NADH [cytoplasm] → 2 H+ [cytoplasm] + NAD+ [cytoplasm] + NADPH [cytoplasm] | several | 1.6.1.1 | fig|222.441.peg.5854 and fig|222.441.peg.5851 | -
ATPS4rpp: ATP synthase (four protons for one ATP) (periplasm) | 4 H+ [periplasm] + ADP [cytoplasm] + Phosphate [cytoplasm] ⇌ 3 H+ [cytoplasm] + ATP [cytoplasm] + H2O [cytoplasm] | several | 3.6.3.14 | fig|222.441.peg.516 and fig|222.441.peg.516 and fig|222.441.peg.516 and fig|222.441.peg.513 and fig|222.441.peg.511 and fig|222.441.peg.511 and (fig|222.441.peg.510 or fig|222.441.peg.508) and fig|222.441.peg.507 | -
GLCDpp: Glucose dehydrogenase (ubiquinone-8 as acceptor) (periplasm) | H2O [periplasm] + D-Glucose [periplasm] + Ubiquinone-8 [cytoplasm] → H+ [periplasm] + D-Gluconate [periplasm] + Ubiquinol-8 [cytoplasm] | several | - | fig|222.441.peg.3882 | -
CYTBDpp: Cytochrome oxidase bd (ubiquinol-8: 2 protons) (periplasm) | 2 H+ [cytoplasm] + 0.5 O2 [cytoplasm] + Ubiquinol-8 [cytoplasm] → 2 H+ [periplasm] + H2O [cytoplasm] + Ubiquinone-8 [cytoplasm] | several | - | (fig|222.441.peg.6674 or fig|222.441.peg.1757 or fig|222.441.peg.1373) and (fig|222.441.peg.6672 or fig|222.441.peg.1755 or fig|222.441.peg.1374) and fig|222.441.peg.1375 | -
L_LACD2: L-Lactate dehydrogenase (ubiquinone) | Ubiquinone-8 + L-Lactate → Ubiquinol-8 + Pyruvate | cytoplasm | 1.1.2.3 | fig|222.441.peg.954 or fig|222.441.peg.2971 or fig|222.441.peg.3867 or fig|222.441.peg.4500 or fig|222.441.peg.1579 or fig|222.441.peg.1339 | -
POX: Pyruvate oxidase | H2O + Ubiquinone-8 + Pyruvate → Acetate + Ubiquinol-8 + CO2 | cytoplasm | - | fig|222.441.peg.2006 | -
NADPHQR2: NADPH Quinone Reductase (Ubiquinone-8) | H+ + Ubiquinone-8 + NADPH → Ubiquinol-8 + NADP+ | cytoplasm | - | fig|222.441.peg.6374 or fig|222.441.peg.4080 or fig|222.441.peg.6369 | -
PPK2: Polyphosphate kinase | ATP + Diphosphate → Inorganic triphosphate + ADP | cytoplasm | - | fig|222.441.peg.2494 | -
PPK: Polyphosphate kinase | Phosphate + ATP → ADP + Diphosphate | cytoplasm | - | fig|222.441.peg.2494 | -
LDH_D2: D-lactate dehydrogenase | Ubiquinone-8 + D-Lactate → Ubiquinol-8 + Pyruvate | cytoplasm | - | fig|222.441.peg.1839 | -
QMO2: Quinol monooxygenase (Ubiquinol-8) | 2 O2 + Ubiquinol-8 → 2 H+ + 2 Superoxide anion + Ubiquinone-8 | cytoplasm | - | - | -
HYD1pp: Hydrogenase (ubiquinone-8: 2 protons) (periplasm) | 2 H+ [cytoplasm] + Ubiquinone-8 [cytoplasm] + Hydrogen [cytoplasm] → 2 H+ [periplasm] + Ubiquinol-8 [cytoplasm] | several | - | fig|222.441.peg.6390 or fig|222.441.peg.6390 | -
CYTBO3_4pp: Cytochrome oxidase bo3 (ubiquinol-8: 4 protons) (periplasm) | 4 H+ [cytoplasm] + 0.5 O2 [cytoplasm] + Ubiquinol-8 [cytoplasm] → 4 H+ [periplasm] + H2O [cytoplasm] + Ubiquinone-8 [cytoplasm] | several | - | (fig|222.441.peg.2155 or fig|222.441.peg.2075) and (fig|222.441.peg.2156 or fig|222.441.peg.2156 or fig|222.441.peg.2076) and (fig|222.441.peg.2154 or fig|222.441.peg.2074) and (fig|222.441.peg.2072 or fig|222.441.peg.2153) | -
NADH16pp: NADH dehydrogenase (ubiquinone-8 & 3 protons) (periplasm) | 4 H+ [cytoplasm] + Ubiquinone-8 [cytoplasm] + NADH [cytoplasm] → 3 H+ [periplasm] + NAD+ [cytoplasm] + Ubiquinol-8 [cytoplasm] | several | 1.6.5.3 | fig|222.441.peg.6237 | -
CTBTCAL2: Crotonobetaine-CoA Ligase | Crotonobetaine + ATP + CoA → ADP + Phosphate + Crotonobetainyl-CoA | cytoplasm | - | fig|222.441.peg.3568 | -
CRNCDH: Carnityl-CoA dehydratse | L-Carnitinyl-CoA ⇌ H2O + Crotonobetainyl-CoA | cytoplasm | 4.2.1.149 | fig|222.441.peg.6810 | -
CRNDCAL2: D-Carnitine-CoA Ligase | ATP + D-Carnitine + CoA → ADP + Phosphate + D-carnitinyl-CoA | cytoplasm | - | fig|222.441.peg.3568 | -
CRNCAR: Carnitine-CoA racemase | L-Carnitinyl-CoA ⇌ D-carnitinyl-CoA | cytoplasm | 5.1.1 | fig|222.441.peg.6810 | -
CRNCAL2: Carnitine-CoA Ligase | ATP + L-Carnitine + CoA → ADP + Phosphate + L-Carnitinyl-CoA | cytoplasm | - | fig|222.441.peg.3568 | -
FDH4pp: Formate dehydrogenase (quinone-8) (periplasm) | 2 H+ [cytoplasm] + Formate [periplasm] + Ubiquinone-8 [cytoplasm] → H+ [periplasm] + Ubiquinol-8 [cytoplasm] + CO2 [periplasm] | several | - | fig|222.441.peg.570 and (fig|222.441.peg.569 or fig|222.441.peg.569) and fig|222.441.peg.568 | -
NADTRHD: NAD transhydrogenase | NAD+ + NADPH → NADP+ + NADH | cytoplasm | 1.6.1.3, 1.6.1.2, 1.6.1.1 | fig|222.441.peg.5854 and fig|222.441.peg.5853 and fig|222.441.peg.5851 | -
SUCDi: Succinate dehydrogenase (irreversible) | Ubiquinone-8 + Succinate → Ubiquinol-8 + Fumarate | cytoplasm | - | fig|222.441.peg.6186 and fig|222.441.peg.6185 and fig|222.441.peg.6188 and fig|222.441.peg.6187 and fig|222.441.peg.6184 and fig|222.441.peg.1499 | -
G3PD7: Glycerol-3-phosphate dehydrogenase (demethylmenaquinone-8) | Glycerol 3-phosphate + 2-Demethylmenaquinone 8 → Dihydroxyacetone phosphate + 2-Demethylmenaquinol 8 | cytoplasm | 1.1.99.5 | fig|222.441.peg.1389 | -
DMSOR2: Dimethyl sulfoxide reductase (Demethylmenaquinol 8) | 2-Demethylmenaquinol 8 + Dimethyl sulfoxide → 2-Demethylmenaquinone 8 + H2O + Dimethyl sulfide | cytoplasm | - | fig|222.441.peg.3018 and fig|222.441.peg.3019 and fig|222.441.peg.3020 | -
HYD3pp: Hydrogenase (Demethylmenaquinone-8: 2 protons) (periplasm) | 2 H+ [cytoplasm] + 2-Demethylmenaquinone 8 [cytoplasm] + Hydrogen [cytoplasm] → 2 H+ [periplasm] + 2-Demethylmenaquinol 8 [cytoplasm] | several | 1.18.99.1 | fig|222.441.peg.3018 | -
TMAOR2pp: Trimethylamine N-oxide reductase (demethylmenaquinol 8) (periplasm) | H+ [periplasm] + Trimethylamine N-oxide [periplasm] + 2-Demethylmenaquinol 8 [cytoplasm] → H2O [periplasm] + Trimethylamine [periplasm] + 2-Demethylmenaquinone 8 [cytoplasm] | several | - | fig|222.441.peg.3015 and fig|222.441.peg.3014 | -
DMSOR2pp: Dimethyl sulfoxide reductase (Demethylmenaquinol 8) (periplasm) | Dimethyl sulfoxide [periplasm] + 2-Demethylmenaquinol 8 [cytoplasm] → H2O [periplasm] + Dimethyl sulfide [periplasm] + 2-Demethylmenaquinone 8 [cytoplasm] | several | - | fig|222.441.peg.3014 and fig|222.441.peg.3015 | -